Cardiolipin Biosynthesis CL(10:0/14:0/14:1(11Z)/24:1(11Z)) (SMP0003235, PW004033)

Organism: Saccharomyces cerevisiae
Category: Metabolite Pathway / Metabolic

Description:
The biosynthesis of cardiolipin (CL) begins in the endoplasmic reticulum. Glycerone phosphate interacts with an NADPH resulting in the release of NADP and glycerol 3-phosphate. Glycerol 3-phosphate reacts with glycerol-3-phosphate O-acyltransferase resulting in the release of 1-acyl-sn-glycerol 3-phosphate (lysophosphatidic acid or LysoPA). The resulting compound reacts with an acyl-CoA via lysophosphatidate acyltransferase, resulting in the release of a phosphatidic acid (PA or 1,2-diacyl-sn-glycerol 3-phosphate). Phosphatidic acid is transported to the mitochondrial outer membrane. Once in, it gets transported into the mitochondrial inner membrane. The phosphatidic acid reacts with cytidine triphosphate through a phosphatidate cytidyltransferase resulting in the release of a CDP-diacylglycerol (CDP-DG). The resulting compound reacts with a glycerol 3-phosphate through a CDP-diacylglycerol-glycerol-3-phosphate 3-phosphatidyltransferase resulting in the release of cytidine monophosphate and phosphatidylglycerophosphate (PGP). PGP reacts with phosphatidylglycerophosphatase GEP4 resulting in the release of phosphatidylglycerol (PG). PG reacts with a CDP-DG through a cardiolipin synthase resulting in the release of CL and cytidine monophosphate. Cardiolipin remodelling begins with the removal of an acyl chain to form 1-monolysocardiolipin (1-MLCL) via the lipase Cld1p. This is followed by the enzyme Taz1p transferring an acyl chain from a phospholipid (e.g. phosphatidylcholine) to reform cardiolipin.

Proteins:
Glycerol-3-phosphate O-acyltransferase 2 (GPT2, P36148); Glycerol-3-phosphate O-acyltransferase 1 (SCT1, P32784); acyl-CoA:lyso-phospholipid acyltransferase (ALE1, Q08548); Probable 1-acyl-sn-glycerol-3-phosphate acyltransferase (SLC1, P33333); Lipase 4 (TGL4, P36165); Lysophosphatidic acid:oleoyl-CoA acyltransferase 1 (LOA1, Q06508); Lipase 5 (TGL5, Q12043); CDP-diacylglycerol--glycerol-3-phosphate 3-phosphatidyltransferase (PGS1, P25578); Phosphatidate cytidylyltransferase, mitochondrial (TAM41, P53230); Phosphatidylglycerophosphatase GEP4, mitochondrial (GEP4, P38812); Protein UPS1, mitochondrial (UPS1, Q05776); Mitochondrial distribution and morphology protein 34 (MDM34, P53083); Phosphatidate cytidylyltransferase (CDS1, P38221); Mitochondrial distribution and morphology protein 35 (MDM35, O60200); Maintenance of mitochondrial morphology protein 1 (MMM1, P41800); Mitochondrial distribution and morphology protein 10 (MDM10, P18409); Mitochondrial distribution and morphology protein 12 (MDM12, Q92328); Cardiolipin synthase (CMP-forming) (CRD1, Q07560); lipase Cldp1 (CENPK1137D_3078, N1P9W4); transacylase Taz1p (CENPK1137D_1833, N1NWI7)

Metabolites:
(2E)-Hexadecenoyl-CoA; 1-MLCL(0:0/16:0/16:0/16:0); 1-palmitoylglycerol 3-phosphate; 2-MLCL(16:0/16:0/16:0/0:0); CDP-DG(10:0/14:0); CDP-DG(14:1(11Z)/24:1(11Z)); CL(10:0/14:0/14:1(11Z)/24:1(11Z)); Coenzyme A; Cytidine monophosphate; Cytidine triphosphate; Glycerol 3-phosphate; Glycerone phosphate; Hydrogen Ion; NADP; NADPH; PA(10:0/14:0); PG(16:0/16:0); PGP(16:0/16:0); Palmityl-CoA; Phosphate; Pyrophosphate; Water

Reactions:
1. Hydrogen Ion + Glycerone phosphate + NADPH => NADP + Glycerol 3-phosphate
2. (2E)-Hexadecenoyl-CoA + Glycerol 3-phosphate => Coenzyme A + 1-palmitoylglycerol 3-phosphate; catalysed by Glycerol-3-phosphate O-acyltransferase (GPT2, SCT1)
3. Palmityl-CoA + 1-palmitoylglycerol 3-phosphate => Coenzyme A + PA(10:0/14:0); catalysed by oleoyl-CoA: lysophosphatidate acyltransferase (LOA1, ALE1, TGL4, SLC1, TGL5)
4. Transport: PA(10:0/14:0) [Mitochondrial Outer Membrane] => PA(10:0/14:0) [Inner Membrane]; transporter: Ups1/Mdm35p heterodimer (UPS1, MDM35)
5. Transport: PA(10:0/14:0) [Endoplasmic Reticulum] => PA(10:0/14:0) [Mitochondrial Outer Membrane]; transporter: ERMES COMPLEX (MMM1, MDM12, MDM10, MDM34)
6. PA(10:0/14:0) + Cytidine triphosphate + Hydrogen Ion => CDP-DG(10:0/14:0) + Pyrophosphate; catalysed by Phosphatidate cytidylyltransferase (CDS1, TAM41); EC 2.7.7.41
7. CDP-DG(10:0/14:0) + Glycerol 3-phosphate => Cytidine monophosphate + PGP(16:0/16:0) + Hydrogen Ion; catalysed by CDP-diacylglycerol--glycerol-3-phosphate 3-phosphatidyltransferase (PGS1); EC 2.7.8.5
8. Water + PGP(16:0/16:0) => PG(16:0/16:0) + Phosphate; catalysed by Phosphatidylglycerophosphatase GEP4, mitochondrial (GEP4); EC 3.1.3.27
9. PG(16:0/16:0) + CDP-DG(14:1(11Z)/24:1(11Z)) => Cytidine monophosphate + CL(10:0/14:0/14:1(11Z)/24:1(11Z)) + Hydrogen Ion; catalysed by Cardiolipin synthase (CMP-forming) (CRD1); EC 2.7.8.41
10. CL(10:0/14:0/14:1(11Z)/24:1(11Z)) => CL(10:0/14:0/14:1(11Z)/24:1(11Z)) (the change is not specified)
11. CL(10:0/14:0/14:1(11Z)/24:1(11Z)) => 1-MLCL(0:0/16:0/16:0/16:0); catalysed by lipase Cldp1 (CENPK1137D_3078)
12. 1-MLCL(0:0/16:0/16:0/16:0) => 2-MLCL(16:0/16:0/16:0/0:0)
13. 2-MLCL(16:0/16:0/16:0/0:0) => 2-MLCL(16:0/16:0/16:0/0:0) (the change is not specified)
14. 2-MLCL(16:0/16:0/16:0/0:0) => CL(10:0/14:0/14:1(11Z)/24:1(11Z)); catalysed by transacylase Taz1p (CENPK1137D_1833)

References:
PMID 8196651, PMID 7961476, PMID 15210723, PMID 7476212, PMID 8789261, PMID 9169874, PMID 11544256, PMID 8196765, PMID 24374639, PMID 7608137, PMID 1332308, PMID 8972579, PMID 8203164